AGORA2 Salmonella enterica subsp enterica serovar Enteritidis str 2010 1237: Methionine and cysteine metabolism
Organism: Salmonella enterica subsp enterica serovar Enteritidis str 2010 1237
20 reactions and 22 genes.

- 5 Methyltetrahydropteroyltri L glutamate + S-Adenosyl-L-homocysteine + H+ <=> S-Adenosyl-L-methionine + Tetrahydropteroyltri L glutamate in the cytosol. Methyltransferase (EC 2.1.1.-), encoded by YOU_RS0120460.
- S-Adenosyl-L-homocysteine + H2O <=> Adenine + S-Ribosyl-L-homocysteine in the cytosol. S-adenosylhomocysteine nucleosidase reversible (EC 3.2.2.9), encoded by YOU_RS0115300 and YOU_RS0115300.
- S-Ribosyl-L-homocysteine => 4,5-dihydroxy-2,3-pentanedione + L-homocysteine in the cytosol. S-ribosylhomocysteine cleavage enzyme (EC 4.4.1.21), encoded by YOU_RS0117770.
- L-homocysteine + L-serine => L-cystathionine + H2O in the cytosol. Cystathionine Beta-Synthase (EC 4.2.1.22), encoded by 1179780.3.278_7.peg or 1179780.3.3877_5.peg.
- L-cystathionine + H2O => L-homocysteine + Ammonium + Pyruvate in the cytosol. cystathionine b-lyase (EC 4.4.1.8), encoded by 1179780.3.1725_18.peg.
- 5-Methyltetrahydrofolate + L-homocysteine => H+ + L-methionine + 5,6,7,8-Tetrahydrofolate in the cytosol. Methionine Synthase (EC 2.1.1.13), encoded by 1179780.3.1346.peg.
- ATP + H2O + L-methionine => S-Adenosyl-L-methionine + phosphate + Diphosphate in the cytosol. Methionine Adenosyltransferase (EC 2.5.1.6), encoded by YOU_RS0108235.
- L-Methionine Sulfoxide + Reduced thioredoxin <=> H2O + L-methionine + Oxidized thioredoxin in the cytosol. L-methionine-S-oxide reductase, reversible (EC 1.8.4.13, 1.8.4.14), encoded by YOU_RS0105735.
- O-Acetyl-L-serine + Reduced thioredoxin + thiosulfate(2-) <=> Acetate + L-cysteine + H+ + Sulfite + Oxidized thioredoxin in the cytosol. cysteine synthase (Thiosulfate) (EC 2.5.1.47), encoded by YOU_RS0119305.
- L-cysteine + H2O => Hydrogen sulfide + Ammonium + Pyruvate in the cytosol. Cysteine Desulfhydrase (EC 4.4.1.1), encoded by YOU_RS0108600.
- O-Acetyl-L-serine + Hydrogen sulfide => Acetate + L-cysteine + H+ in the cytosol. cysteine synthase (EC 2.5.1.47), encoded by 1179780.3.278_7.peg or 1179780.3.3877_5.peg.
- O-Acetyl-L-homoserine + L-cysteine => Acetate + L-cystathionine + H+ in the cytosol. O-Acetyl-L-homoserine succinate-lyase (adding cysteine) (EC 2.5.1.48), encoded by 1179780.3.3323.peg.
- L-cysteine + O-Succinyl-L-homoserine <=> L-cystathionine + H+ + Succinate in the cytosol. O-succinylhomoserine lyase reversible (EC 4.2.99.9), encoded by YOU_RS0116555.
- H2O + O-Succinyl-L-homoserine <=> 2-Oxobutanoate + H+ + Ammonium + Succinate in the cytosol. O-succinylhomoserine lyase (elimination), reversible (EC 4.2.99.9), encoded by YOU_RS0116555.
- 5 Methyltetrahydropteroyltri L glutamate + L-homocysteine => L-methionine + Tetrahydropteroyltri L glutamate in the cytosol. 5 methyltetrahydropteroyltriglutamate homocysteine S methyltransferase (EC 2.1.1.14), encoded by 1179780.3.4103_18.peg.
- L-homoserine + Succinyl-CoA => CoA + O-Succinyl-L-homoserine in the cytosol. homoserine O-succinyltransferase (EC 2.3.1.46), encoded by 1179780.3.1354.peg.
- Phosphoadenosine phosphosulfate + Reduced thioredoxin => 2 H+ + adenosine 3,5-bismonophosphate(4-) + Sulfite + Oxidized thioredoxin in the cytosol. RE3009C, encoded by unknown gene and YOU_RS0107470.
- Acetyl-CoA + L-serine => O-Acetyl-L-serine + CoA in the cytosol. Serine acetyltransferase (EC 2.3.1.30), encoded by 1179780.3.2065_1.peg.
- 2-keto-4-methylthiobutyrate + L-glutamate => 2-Oxoglutarate + L-methionine in the cytosol. 2-keto-4-methylthiobutyrate transamination (EC 2.6.1.5, 2.6.1.57), encoded by YOU_RS0100705.
- L-serine => Ammonium + Pyruvate in the cytosol. L-Serine Ammonia-Lyase Ec:4.3.1.17, encoded by (YOU_RS0114275 or YOU_RS0115595 or YOU_RS0107620 or YOU_RS0112135) and (YOU_RS0107620 or YOU_RS0114275 or YOU_RS0115595 or YOU_RS0112135).